Glutathione metabolism in Helicobacter pylori Hp A 14
Subsystem of AGORA2 Helicobacter pylori Hp A 14, a genome-scale metabolic model of Helicobacter pylori Hp A 14, version 2.01. It holds 8 reactions and 5 genes.
Reactions are grouped by the subsystem they have in other AGORA2 strains.

1. (5-Glutamyl)-peptide:amino-acid 5-glutamyltransferase (5GLUP5T1), EC 2.3.2.2
   L-3-Cyanoalanine + L-glutamate + proton ⇌ gamma-Glutamyl-beta-cyanoalanine + Water  (cytoplasm)
   Genes: AYS46_RS05085

2. (5-Glutamyl)-peptide:amino-acid 5-glutamyltransferase (5GLUP5T2), EC 2.3.2.2
   L-3-Cyanoalanine + L-glutamate + 2 proton → gamma-Glutamyl-3-aminopropiononitrile + Carbon dioxide + Water  (cytoplasm)
   Genes: AYS46_RS05085

3. Alanyl Aminopeptidase (Cys-Gly) (AMPTASECG), EC 3.4.11.1, 3.4.11.2, 3.4.11.23, 3.4.13.-, 3.4.13.18
   L-cysteinylglycine + Water → L-cysteine + Glycine  (cytoplasm)
   Genes: AYS46_RS06015 or AYS46_RS03820

4. Gamma-Glutamylcysteine Synthetase (GLUCYS), EC 6.3.2.2
   ATP + L-cysteine + L-glutamate → ADP + gamma-L-Glutamyl-L-cysteine + proton + hydrogenphosphate  (cytoplasm)

5. Glutathione Synthetase (GTHS), EC 6.3.2.3
   ATP + gamma-L-Glutamyl-L-cysteine + Glycine → ADP + Reduced glutathione + proton + hydrogenphosphate  (cytoplasm)

6. Glutathione:poly(4-glutamyl-cysteinyl)glycine 4-glutamylcysteinyltransferase (PGCGGCT)
   (gamma-Glutamylcysteine)n-glycine + Reduced glutathione ⇌ [Glu(-Cys)]n+1-Gly + Glycine  (cytoplasm)
   Genes: WP_001254503.1

7. Gamma-glutamyltransferase (GGTA), EC 2.3.2.2
   L-cysteinylglycine + L-glutamate → Reduced glutathione + Water  (cytoplasm)
   Genes: AYS46_RS05085

8. trypanothione:hydroperoxide oxidoreductase (TPTHOR)
   N1,N8-Bis(glutathionyl)spermidine + Hydroperoxide ⇌ Water + ROH + Trypanothione disulfide  (cytoplasm)
   Genes: WP_000412983.1